One subsystem of 267212.13 (emmamglass/ProbioticsAndWomensHealth), a genome-scale metabolic model of Neisseria bacilliformis: 3 reactions and 2 genes.
The model file names no subsystems; reactions are grouped by the subsystem or pathway that their identifiers have in BiGG, VMH, KEGG or MetaCyc, so a group may be only a fragment of its pathway.
Gene identifiers with a prefix, such as ppul:RO07_21795, appear to be sequence matches in KEGG and can belong to other species.

1. R07385, EC 3.1.4.4
   Plasmenylethanolamine + H2O <-> Aminoethanol + 2-Acyl-1-(1-alkenyl)-sn-glycero-3-phosphate + H+  (cytosol)
   Genes: ppul:RO07_21795

2. Plasmanylcholine 2-acylhydrolase, EC 3.1.1.4
   1-Radyl-2-acyl-sn-glycero-3-phosphocholine + H2O <-> 1-Alkyl-sn-glycero-3-phosphocholine + Carboxylic acid + H+  (cytosol)
   Genes: nek:CGZ77_00720

3. Plasmenylethanolamine 2-acylhydrolase, EC 3.1.1.4
   H2O + Plasmenylethanolamine <-> 1-Alkenylglycerophosphoethanolamine + Carboxylic acid + H+  (cytosol)
   Genes: nek:CGZ77_00720

Subsystem: Ether lipid metabolism